De Novo Triacylglycerol Biosynthesis TG(22:0/18:1(9Z)/18:1(11Z)) (PW154933)

Organism: Bos taurus
Category: Metabolic
Propagated by homology from PW020577

Summary
A triglyceride (TG, triacylglycerol, TAG, or triacylglyceride) is an ester derived from glycerol and three fatty acids. Triglycerides are the main constituents of body fat in humans and other animals, as well as vegetable fat. They are also present in the blood to enable the bidirectional transference of adipose fat and blood glucose from the liver, and are a major component of human skin oils. (Wikipedia) De novo biosynthesis of triglycerides is also known as the phosphatidic acid pathway, and it is mainly associated with the liver and adipose tissue. All membrane-localized enzymes are coloured dark green in the image. First, dihydroxyacetone phosphate (or glycerone phosphate) from glycolysis is used by the cytosolic enzyme glycerol-3-phosphate dehydrogenase [NAD(+)] to synthesize sn-glycerol 3-phosphate. Second, the mitochondrial outer membrane enzyme glycerol-3-phosphate acyltransferase esterifies an acyl-group to the sn-1 position of sn-glycerol 3-phosphate to form 1-acyl-sn-glycerol 3-phosphate (lysophosphatidic acid or LPA). The next three steps are localized to the endoplasmic reticulum membrane. The enzyme 1-acyl-sn-glycerol-3-phosphate acyltransferase converts LPA into phosphatidic acid (1,2-diacyl-sn-glycerol 3-phosphate) by esterifying an acyl-group to the sn-2 position of the glycerol backbone. Next, magnesium-dependent phosphatidate phosphatase catalyzes the conversion of phosphatidic acid into diacylglycerol. Last, the enzyme diacylglycerol O-acyltransferase synthesizes triacylglycerol from diacylglycerol and a fatty acyl-CoA.

Proteins
Glycerol-3-phosphate dehydrogenase [NAD(+)], cytoplasmic (GPD1, Q5EA88)

Metabolites
cis-Vaccenoyl-CoA; Coenzyme A; DG(22:0/18:1(9Z)/0:0); Dihydroxyacetone phosphate; Docosanoyl-CoA; Glycerol 3-phosphate; Hydrogen Ion; LysoPA(22:0/0:0); NAD; NADH; Oleoyl-CoA; PA(22:0/18:1(9Z)); Phosphate; TG(22:0/18:1(9Z)/18:1(11Z)); Water

Reactions among these elements
1. Dihydroxyacetone phosphate + NADH => Glycerol 3-phosphate + NAD; enzyme: Glycerol-3-phosphate dehydrogenase [NAD(+)], cytoplasmic (GPD1)
2. Docosanoyl-CoA + Glycerol 3-phosphate => Coenzyme A + LysoPA(22:0/0:0); enzyme: Glycerol-3-phosphate acyltransferase (GNPAT)
3. LysoPA(22:0/0:0) + Oleoyl-CoA => Coenzyme A + PA(22:0/18:1(9Z)); enzyme: 1-Acyl-sn-glycerol-3-phosphate acyltransferase
4. PA(22:0/18:1(9Z)) + Water => DG(22:0/18:1(9Z)/0:0) + Phosphate; enzyme: Phosphatidate phosphatase
5. DG(22:0/18:1(9Z)/0:0) + cis-Vaccenoyl-CoA => TG(22:0/18:1(9Z)/18:1(11Z)) + Coenzyme A; enzyme: Diacylglycerol O-acyltransferase